Pathway: D-Amino acid metabolism - Cereibacter sphaeroides ATCC 17025
KEGG pathway rsq00470
Organism: Cereibacter sphaeroides ATCC 17025 (Prokaryotes > Bacteria > Alphaproteobacteria > Cereibacter)
Derived from the reference map by orthology, which does not show that the pathway is active here.
Class: Metabolism > Metabolism of other amino acids

Reactions:
- D-Arginine => 5-Guanidino-2-oxopentanoate. D-Arginine + Acceptor + H2O <=> 5-Guanidino-2-oxopentanoate + Ammonia + Reduced acceptor (R11018, EC 1.4.99.6). Catalysed by D-arginine dehydrogenase: Rsph17025_3225.
- D-Ornithine <=> 5-Amino-2-oxopentanoic acid. D-Ornithine + 2-Oxo acid <=> 5-Amino-2-oxopentanoic acid + D-Amino acid (R02459, EC 2.6.1.21). Catalysed by D-alanine transaminase: Rsph17025_2484.
- D-Arginine <=> 5-Guanidino-2-oxopentanoate. D-Arginine + 2-Oxo acid <=> 5-Guanidino-2-oxopentanoate + D-Amino acid (R02924, EC 2.6.1.21). Catalysed by D-alanine transaminase: Rsph17025_2484.
- L-Alanine <=> D-Alanine (R00401, EC 5.1.1.1). Catalysed by alanine racemase: Rsph17025_1068.
- D-Alanine <=> Pyruvate. D-Alanine + 2-Oxoglutarate <=> Pyruvate + D-Glutamate (R01148, EC 2.6.1.21). Catalysed by D-alanine transaminase: Rsph17025_2484.
- D-Alanine => D-Alanyl-D-alanine. ATP + 2 D-Alanine <=> ADP + Orthophosphate + D-Alanyl-D-alanine (R01150, EC 6.3.2.4). Catalysed by D-alanine-D-alanine ligase: Rsph17025_0697.
- D-Alanine <=> Pyruvate. D-Amino acid + Pyruvate <=> 2-Oxo acid + D-Alanine (R01344, EC 2.6.1.21). Catalysed by D-alanine transaminase: Rsph17025_2484.
- D-Glutamine => D-Glutamate. D-Glutamine + H2O <=> D-Glutamate + Ammonia (R01579, EC 3.5.1.2). Catalysed by phosphoribosylformylglycinamidine synthase subunit PurQ / glutaminase: Rsph17025_0713.
- D-Glutamate => UDP-N-acetylmuramoyl-L-alanyl-D-glutamate. ATP + UDP-N-acetylmuramoyl-L-alanine + D-Glutamate <=> ADP + Orthophosphate + UDP-N-acetylmuramoyl-L-alanyl-D-glutamate (R02783, EC 6.3.2.9). Catalysed by UDP-N-acetylmuramoylalanine--D-glutamate ligase: Rsph17025_0690.
- D-Glutamate => N-Acetyl-D-glutamate. D-Glutamate + Acetyl-CoA <=> N-Acetyl-D-glutamate + CoA (R13096, EC 2.3.1.-). Catalysed by D-glutamate N-acetyltransferase: Rsph17025_2482.
- N-Acetyl-D-glutamate <=> N-Acetyl-L-glutamate (R13097, EC 5.1.1.25). Catalysed by L-Ala-D/L-Glu epimerase / N-acetyl-D-glutamate racemase: Rsph17025_2483.
- L-Glutamate <=> D-Glutamate (R00260, EC 5.1.1.3). Catalysed by glutamate racemase: Rsph17025_0897.
- D-Phenylalanine <=> Phenylpyruvate. D-Phenylalanine + 2-Oxoglutarate <=> Phenylpyruvate + D-Glutamate (R01582, EC 2.6.1.21). Catalysed by D-alanine transaminase: Rsph17025_2484.
- LL-2,6-Diaminoheptanedioate <=> meso-2,6-Diaminoheptanedioate (R02735, EC 5.1.1.7). Catalysed by diaminopimelate epimerase: Rsph17025_2979.
- meso-2,6-Diaminoheptanedioate => L-Lysine. meso-2,6-Diaminoheptanedioate <=> L-Lysine + CO2 (R00451, EC 4.1.1.20). Catalysed by diaminopimelate decarboxylase: Rsph17025_2448.
- D-Lysine => 6-Amino-2-oxohexanoate. D-Lysine + 2-Oxo acid <=> 6-Amino-2-oxohexanoate + D-Amino acid (R02851, EC 2.6.1.21). Catalysed by D-alanine transaminase: Rsph17025_2484.
